Prevotella_sp._TF2-5_[PrespTF25_FD]-draft (thh32/MiMiC2): pentose phosphate pathway (non-oxidative branch)
Organism: Prevotella sp.
9 reactions and 2 genes.

1. D-Fructose 6-phosphate:D-glyceraldehyde-3-phosphate glycolaldehyde transferase (rxn00785_c0), EC 2.2.1.1
   D-fructose-6-phosphate + Glyceraldehyde3-phosphate <=> D-Xylulose5-phosphate + D-Erythrose4-phosphate  (cytosol)
   Genes: scaffold00006_5303_6205 or scaffold00013_50752_51672

2. Sedoheptulose-7-phosphate:D-glyceraldehyde-3-phosphate glycolaldehyde transferase (rxn01200_c0), EC 2.2.1.1
   Glyceraldehyde3-phosphate + Sedoheptulose7-phosphate <=> ribose-5-phosphate + D-Xylulose5-phosphate  (cytosol)
   Genes: scaffold00006_5303_6205 or scaffold00013_50752_51672

3. sedoheptulose-7-phosphate:D-glyceraldehyde-3-phosphate glycolaldehydetransferase (rxn04443_c0), EC 2.2.1.1
   ribose-5-phosphate + Aminofructose 6-phosphate <=> Sedoheptulose7-phosphate + Iminoerythrose 4-phosphate  (cytosol)
   Genes: scaffold00006_5303_6205 or scaffold00013_50752_51672

4. D-Sedoheptulose-7-phosphate:thiamin diphosphate glycolaldehydetransferase (rxn04678_c0), EC 2.2.1.1
   Sedoheptulose7-phosphate + TPP <=> ribose-5-phosphate + 2-(1,2-Dihydroxyethyl)-TPP  (cytosol)
   Genes: scaffold00006_5303_6205 or scaffold00013_50752_51672

5. D-xylulose-5-phosphate:thiamin diphosphate glycolaldehydetransferase (rxn04676_c0), EC 2.2.1.1
   D-Xylulose5-phosphate + TPP <=> Glyceraldehyde3-phosphate + 2-(1,2-Dihydroxyethyl)-TPP  (cytosol)
   Genes: scaffold00006_5303_6205 or scaffold00013_50752_51672

6. Sedoheptulose-7-phosphate:D-glyceraldehyde-3-phosphate glycolaldehyde transferase (rxn15228_c0), EC 2.2.1.1
   Glyceraldehyde3-phosphate + Sedoheptulose7-phosphate <=> D-Xylulose5-phosphate + alpha-D-Ribose 5-phosphate  (cytosol)
   Genes: scaffold00006_5303_6205 or scaffold00013_50752_51672

7. beta-D-Fructose 6-phosphate:D-glyceraldehyde-3-phosphate glycolaldehyde transferase (rxn15271_c0), EC 2.2.1.1
   Glyceraldehyde3-phosphate + 6-O-phosphonato-beta-D-fructofuranose <=> D-Xylulose5-phosphate + D-Erythrose4-phosphate  (cytosol)
   Genes: scaffold00006_5303_6205 or scaffold00013_50752_51672

8. sedoheptulose-7-phosphate:D-glyceraldehyde-3-phosphate glycolaldehydetransferase (rxn15630_c0), EC 2.2.1.1
   Aminofructose 6-phosphate + alpha-D-Ribose 5-phosphate <=> Sedoheptulose7-phosphate + Iminoerythrose 4-phosphate  (cytosol)
   Genes: scaffold00006_5303_6205 or scaffold00013_50752_51672

9. D-Sedoheptulose-7-phosphate:thiamin diphosphate glycolaldehydetransferase (rxn15640_c0), EC 2.2.1.1
   Sedoheptulose7-phosphate + TPP <=> 2-(1,2-Dihydroxyethyl)-TPP + alpha-D-Ribose 5-phosphate  (cytosol)
   Genes: scaffold00006_5303_6205 or scaffold00013_50752_51672

Genes: scaffold00006_5303_6205, scaffold00013_50752_51672